KBase model GCF_000093165.1: Transport, Inner Membrane
Organism: Blattabacterium sp. (Periplaneta americana) str. BPLAN
3 reactions and 2 genes.
The model file names no subsystems; reactions are grouped by the subsystem or pathway that their identifiers have in BiGG, VMH, KEGG or MetaCyc, so a group may be only a fragment of its pathway.

1. Na+/glutamate symport
   L-Glutamate [extracellular space] + Na+ [extracellular space] <=> L-Glutamate [cytosol] + Na+ [cytosol]
   Genes: BPLAN_RS01425

2. manganese transport in via proton symport, EC 2.A.55.-.-
   Mn2+ [extracellular space] + H+ [extracellular space] => Mn2+ [cytosol] + H+ [cytosol]
   Genes: BPLAN_RS01515

3. D-glucose transport via PEP:Pyr PTS
   D-Glucose [extracellular space] + Phosphoenolpyruvate [cytosol] => Pyruvate [cytosol] + D-glucose-6-phosphate [cytosol]